Galactose metabolism in Acidithiobacillus caldus
Subsystem of Acidithiobacillus_caldus_ac_classic_2_SEED_model (wupeng1998/Acidithiobacillus-Ameehan), a genome-scale metabolic model of Acidithiobacillus caldus. It holds 7 reactions and 14 genes.
The model file names no subsystems; reactions are grouped by the subsystem or pathway that their identifiers have in BiGG, VMH, KEGG or MetaCyc, so a group may be only a fragment of its pathway.

1. UTP:D-Tagatose 6-phosphate 1-phosphotransferase, EC 2.7.1.11
   UTP + D-Tagatose 6-phosphate <=> UDP + H+ + D-Tagatose 1,6-biphosphate  (cytosol_0)
   Genes: fig|6666666.949559.peg.104

2. CTP:D-Tagatose 6-phosphate 1-phosphotransferase, EC 2.7.1.11
   CTP + D-Tagatose 6-phosphate <=> H+ + CDP + D-Tagatose 1,6-biphosphate  (cytosol_0)
   Genes: fig|6666666.949559.peg.104

3. ATP:D-tagatose-6-phosphate 1-phosphotransferase, EC 2.7.1.11, 2.7.1.144, 2.7.1.56
   ATP + D-Tagatose 6-phosphate <=> ADP + H+ + D-Tagatose 1,6-biphosphate  (cytosol_0)
   Genes: (unknown gene and (fig|6666666.949559.peg.2365 or fig|6666666.949559.peg.2512 or fig|6666666.949559.peg.2580 or fig|6666666.949559.peg.2511)) or fig|6666666.949559.peg.104

4. ITP:D-Tagatose 6-phosphate 1-phosphotransferase, EC 2.7.1.11
   ITP + D-Tagatose 6-phosphate <=> H+ + IDP + D-Tagatose 1,6-biphosphate  (cytosol_0)
   Genes: fig|6666666.949559.peg.104

5. UDPglucose 4-epimerase, EC 5.1.3.2
   UDP-glucose <=> UDP-galactose  (cytosol_0)
   Genes: fig|6666666.949559.peg.1689 or fig|6666666.949559.peg.1212 or fig|6666666.949559.peg.887 or fig|6666666.949559.peg.1216 or fig|6666666.949559.peg.1214 or fig|6666666.949559.peg.1217 or fig|6666666.949559.peg.1959

6. UDP-D-galactopyranose furanomutase, EC 5.4.99.9
   UDP-galactose <=> UDP-D-galacto-1,4-furanose  (cytosol_0)
   Genes: fig|6666666.949559.peg.872

7. 2 dehydro 3 deoxy D galactonate 6 phosphate D glyceraldehyde 3 phosphate lyase pyruvate forming, EC 4.1.2.21, 4.1.2.55
   2-Dehydro-3-deoxy-D-galactonate 6-phosphate <=> Pyruvate + Glyceraldehyde3-phosphate  (cytosol_0)
   Genes: fig|6666666.949559.peg.729

Genes: fig|6666666.949559.peg.104, fig|6666666.949559.peg.2365, fig|6666666.949559.peg.2512, fig|6666666.949559.peg.2580, fig|6666666.949559.peg.2511, fig|6666666.949559.peg.1689, fig|6666666.949559.peg.1212, fig|6666666.949559.peg.887, fig|6666666.949559.peg.1216, fig|6666666.949559.peg.1214, fig|6666666.949559.peg.1217, fig|6666666.949559.peg.1959, fig|6666666.949559.peg.872, fig|6666666.949559.peg.729